Model Exported from COBRA Toolbox (emilpaulitz/PCM): Pyruvate metabolism
Organism: an organism or community that the file does not name
19 reactions and 44 genes.

reaction | equation | compartment | EC | gene rule | PMID
(S)-Malate:NADP+ oxidoreductase(oxaloacetate-decarboxylating) | NADP+ + Malate → NADPH + CO2, carbon dioxide + Pyruvate | chloroplast | 1.1.1.40 | LOC542233 or lcl_NC_050101.1_prot_XP_008648299.2_3175 or lcl_NC_050101.1_prot_XP_020394776.1_3180 | -
pyruvate:pyruvate acetaldehydetransferase (decarboxylating); | 2 Pyruvate + H+, proton → CO2, carbon dioxide + 2-Acetolactate | chloroplast | 2.2.1.6 | LOC100274341 | -
ATP:pyruvate,phosphate phosphotransferase | Adenosine 5-triphosphate + Orthophosphate + Pyruvate → Diphosphate, Pyrophosphate + Adenosine 5-monophosphate + Phosphoenolpyruvate + H+, proton | chloroplast | 2.7.9.1 | lcl_NC_050103.1_prot_NP_001345328.1_2149 | -
acetyl adenylate:CoA acetyltransferase | CoA + Acetyl adenylate ⇌ Adenosine 5-monophosphate + [FA0705] CoA 2:0 [Acetyl coenzyme A] + 2 H+, proton | chloroplast | 6.2.1.1 | lcl_NC_050100.1_prot_NP_001354298.1_4217 | -
acetyl-CoA:3-methyl-2-oxobutanoate C-acetyltransferase (thioester-hydrolysing, carboxymethyl-forming); | H2O, water + [FA0705] CoA 2:0 [Acetyl coenzyme A] + 3-Methyl-2-oxobutanoate → CoA + H+, proton + alpha-Isopropylmalate | chloroplast | 2.3.3.13 | LOC100280189 or LOC100280499 or LOC100281571 | -
oxaloacetate carboxy-lyase (pyruvate-forming) | Oxaloacetate + H+, proton → CO2, carbon dioxide + Pyruvate | chloroplast | 1.1.1.40, 4.1.1.112 | LOC542233 or lcl_NC_050101.1_prot_XP_008648299.2_3175 or lcl_NC_050101.1_prot_XP_020394776.1_3180 | -
ATP:pyruvate,water phosphotransferase | H2O, water + Adenosine 5-triphosphate + Pyruvate → Orthophosphate + Adenosine 5-monophosphate + Phosphoenolpyruvate + 2 H+, proton | chloroplast | 2.7.9.2 | GRMZM2G412611_T01.CDS | -
NTP:pyruvate O2-phosphotransferase | Phosphoenolpyruvate + 2 H+, proton + NDP → Pyruvate + Nucleoside triphosphate | chloroplast | 2.7.1.40 | (At1g32440 and (lcl_NC_050096.1_prot_XP_008665592.1_7913 or lcl_NC_050102.1_prot_NP_001131866.1_491)) or ((lcl_NC_050096.1_prot_XP_008665592.1_7913 or lcl_NC_050102.1_prot_NP_001131866.1_491) and lcl_NC_050098.1_prot_NP_001288369.1_5074) | -
pyruvate:carbon-dioxide ligase (ADP-forming) | Adenosine 5-triphosphate + Pyruvate + Bicarbonate → Adenosine 5-diphosphate + Orthophosphate + Oxaloacetate + H+, proton | chloroplast | 6.4.1.1 | Potri.010G183200 or Potri.008G074100 | -
(S)-malate:NADP+ oxidoreductase | NADP+ + Malate ⇌ NADPH + Oxaloacetate + H+, proton | chloroplast | 1.1.1.82 | lcl_NC_050096.1_prot_NP_001358550.1_5062 | -
ATP:acetate adenylyltransferase | Adenosine 5-triphosphate + Acetate + 2 H+, proton ⇌ Diphosphate, Pyrophosphate + Acetyl adenylate | chloroplast | 6.2.1.1 | lcl_NC_050100.1_prot_NP_001354298.1_4217 | -
enzyme N6-(dihydrolipoyl)lysine:NAD+ oxidoreductase | NAD+ + Enzyme N6-(dihydrolipoyl)lysine ⇌ NADH + H+, proton + Enzyme N6-(lipoyl)lysine | chloroplast | 1.8.1.4 | lcl_NC_050097.1_prot_NP_001145825.1_655 and (lcl_NC_050098.1_prot_XP_008674009.1_1583 or lcl_NC_050103.1_prot_NP_001183318.2_1087 or lcl_NC_050103.1_prot_NP_001352454.1_1088) and At2g35370 and lcl_NC_050105.1_prot_NP_001292744.1_277 | -
(R)-S-Lactoylglutathione methylglyoxal-lyase (isomerizing) | (R)-S-Lactoylglutathione ⇌ Glutathione + H+, proton + Methylglyoxal | chloroplast | 4.4.1.5 | lcl_NC_050100.1_prot_NP_001354440.1_3583 or lcl_NC_050100.1_prot_XP_008645485.1_3582 or lcl_NC_050101.1_prot_NP_001130143.1_2984 | -
acetyl-CoA:acetyl-CoA C-acetyltransferase | 2 [FA0705] CoA 2:0 [Acetyl coenzyme A] + 4 H+, proton ⇌ CoA + Acetoacetyl-CoA | chloroplast | 2.3.1.16, 2.3.1.9 | lcl_NC_050096.1_prot_NP_001148667.1_2603 or lcl_NC_050096.1_prot_NP_001266315.2_4310 or lcl_NC_050096.1_prot_XP_008676213.1_2604 | -
(S)-lactate:NAD+ oxidoreductase | NAD+ + (S)-Lactate ⇌ NADH + Pyruvate + 2 H+, proton | chloroplast | 1.1.1.27 | Potri.003G111200 or Potri.001G122400 | -
pyruvaldehyde:NAD+ oxidoreductase; | H2O, water + NAD+ + Methylglyoxal → NADH + Pyruvate + 2 H+, proton | chloroplast | 1.2.1.22, 1.2.1.23 | lcl_NC_050097.1_prot_NP_001168661.1_3307 or lcl_NC_050097.1_prot_XP_008668343.1_3306 or lcl_NC_050099.1_prot_NP_001355011.1_4827 | -
2-oxopropanal:NADP+ oxidoreductase | H2O, water + NADP+ + Methylglyoxal → NADPH + Pyruvate + 2 H+, proton | chloroplast | 1.2.1.49 | lcl_NC_050097.1_prot_NP_001168661.1_3307 or lcl_NC_050097.1_prot_XP_008668343.1_3306 or lcl_NC_050099.1_prot_NP_001355011.1_4827 | -
2-(alpha-Hydroxyethyl)thiamine diphosphate:lipoamide | 2-(alpha-Hydroxyethyl)thiamine diphosphate + Enzyme N6-(lipoyl)lysine ⇌ ThPP, Thiamine pyrophosphate + (R)-N6-(S8-acetyldihydrolipoyl)-L-lysine residue | chloroplast | 1.2.4.1 | LOC100282233 or lcl_NC_050096.1_prot_NP_001148617.1_6582 or lcl_NC_050096.1_prot_NP_001150473.1_4173 or lcl_NC_050097.1_prot_NP_001140759.1_3077 | -
succinate:quinone oxidoreductase | Quinone + Succinate → 2 H+, proton + Fumarate + Hydroquinone | chloroplast | 1.3.5.1 | LOC100502233 or LOC115874042 or lcl_NC_050099.1_prot_NP_001183639.1_1207 or lcl_NC_050099.1_prot_NP_001362686.1_1206 or lcl_NC_050101.1_prot_NP_001136531.1_175 or lcl_NC_050101.1_prot_XP_008647440.1_176 | -

Genes: LOC100274341, lcl_NC_050103.1_prot_NP_001345328.1_2149, LOC542233, lcl_NC_050101.1_prot_XP_008648299.2_3175, lcl_NC_050101.1_prot_XP_020394776.1_3180, lcl_NC_050100.1_prot_NP_001354298.1_4217, lcl_NC_050096.1_prot_NP_001358550.1_5062, LOC100280189, LOC100280499, LOC100281571, At1g32440, lcl_NC_050096.1_prot_XP_008665592.1_7913, lcl_NC_050102.1_prot_NP_001131866.1_491, lcl_NC_050098.1_prot_NP_001288369.1_5074, LOC100282233, lcl_NC_050096.1_prot_NP_001148617.1_6582, lcl_NC_050096.1_prot_NP_001150473.1_4173, lcl_NC_050097.1_prot_NP_001140759.1_3077, lcl_NC_050097.1_prot_NP_001145825.1_655, lcl_NC_050098.1_prot_XP_008674009.1_1583, lcl_NC_050103.1_prot_NP_001183318.2_1087, lcl_NC_050103.1_prot_NP_001352454.1_1088, At2g35370, lcl_NC_050105.1_prot_NP_001292744.1_277, LOC100502233, LOC115874042, lcl_NC_050099.1_prot_NP_001183639.1_1207, lcl_NC_050099.1_prot_NP_001362686.1_1206, lcl_NC_050101.1_prot_NP_001136531.1_175, lcl_NC_050101.1_prot_XP_008647440.1_176, lcl_NC_050100.1_prot_NP_001354440.1_3583, lcl_NC_050100.1_prot_XP_008645485.1_3582, lcl_NC_050101.1_prot_NP_001130143.1_2984, lcl_NC_050096.1_prot_NP_001148667.1_2603, lcl_NC_050096.1_prot_NP_001266315.2_4310, lcl_NC_050096.1_prot_XP_008676213.1_2604, lcl_NC_050097.1_prot_NP_001168661.1_3307, lcl_NC_050097.1_prot_XP_008668343.1_3306, lcl_NC_050099.1_prot_NP_001355011.1_4827, GRMZM2G412611_T01.CDS, Potri.010G183200, Potri.008G074100, Potri.003G111200, Potri.001G122400